# Microbial metabolism in diverse environments - Anaeromyxobacter dehalogenans 2CP-C (part 2 of 2)
KEGG pathway ade01120
Organism: Anaeromyxobacter dehalogenans 2CP-C (Prokaryotes > Bacteria > Myxococcota > Anaeromyxobacter)
Derived from the reference map by orthology, which does not show that the pathway is active here.

Further reactions:
  Glycolate <=> Glyoxylate. Glycolate + Oxygen <=> Glyoxylate + Hydrogen peroxide (R00475, EC 1.1.3.15). Catalysed by glycolate dehydrogenase FAD-linked subunit: Adeh_1963, Adeh_2867; glycolate dehydrogenase FAD-binding subunit: Adeh_2866; glycolate dehydrogenase iron-sulfur subunit: Adeh_2865.
  Glycolate <=> Glyoxylate. Glycolate + Acceptor <=> Glyoxylate + Reduced acceptor (R00476, EC 1.1.99.14). Catalysed by glycolate dehydrogenase FAD-linked subunit: Adeh_1963, Adeh_2867; glycolate dehydrogenase FAD-binding subunit: Adeh_2866; glycolate dehydrogenase iron-sulfur subunit: Adeh_2865.
  Glycolate <=> Glyoxylate. Glycolate + NAD+ <=> Glyoxylate + NADH + H+ (R00717, EC 1.1.1.26). Catalysed by glyoxylate reductase: Adeh_1858.
  Succinate <=> Succinyl-CoA. Succinyl-CoA + Acetate <=> Acetyl-CoA + Succinate (R10343, EC 2.8.3.18). Catalysed by succinyl-CoA:acetate CoA-transferase: Adeh_1288.
  Fumarate + Acetoacetate <=> 4-Fumarylacetoacetate. Acetoacetate + Fumarate <=> 4-Fumarylacetoacetate + H2O (R01364, EC 3.7.1.2). Catalysed by fumarylacetoacetate (FAA) hydrolase: Adeh_3420.
  (S)-Malate <=> Glyoxylate. (S)-Malate + CoA <=> Acetyl-CoA + H2O + Glyoxylate (R00472, EC 2.3.3.9). Catalysed by malate synthase: Adeh_3905.
  Pyruvate <=> Phosphoenolpyruvate. ATP + Pyruvate <=> ADP + Phosphoenolpyruvate (R00200, EC 2.7.1.40). Catalysed by pyruvate kinase: Adeh_4234.
  Pyruvate <=> Acetyl-CoA. Pyruvate + CoA + NAD+ <=> Acetyl-CoA + CO2 + NADH + H+ (R00209, EC 1.2.1.104). Catalysed by pyruvate dehydrogenase E1 component subunit alpha: Adeh_1827, Adeh_2441; pyruvate dehydrogenase E1 component subunit beta: Adeh_1826; pyruvate dehydrogenase E1 component: Adeh_2130; dihydrolipoyl dehydrogenase: Adeh_1822; pyruvate dehydrogenase E2 component (dihydrolipoyllysine-residue acetyltransferase): Adeh_1825, Adeh_2131.
  Succinate semialdehyde <=> Succinate. Succinate semialdehyde + NAD+ + H2O <=> Succinate + NADH + H+ (R00713, EC 1.2.1.16). Catalysed by succinate-semialdehyde dehydrogenase / glutarate-semialdehyde dehydrogenase: Adeh_3025.
  Succinate semialdehyde <=> Succinate. Succinate semialdehyde + NADP+ + H2O <=> Succinate + NADPH + H+ (R00714, EC 1.2.1.16, 1.2.1.79). Catalysed by succinate-semialdehyde dehydrogenase / glutarate-semialdehyde dehydrogenase: Adeh_3025.
  (S)-3-Hydroxybutanoyl-CoA <=> Acetoacetyl-CoA. (S)-3-Hydroxybutanoyl-CoA + NADP+ <=> Acetoacetyl-CoA + NADPH + H+ (R01976, EC 1.1.1.157). Catalysed by 3-hydroxybutyryl-CoA dehydrogenase: Adeh_1667.
  Oxaloacetate <=> Phosphoenolpyruvate. GTP + Oxaloacetate <=> GDP + Phosphoenolpyruvate + CO2 (R00431, EC 4.1.1.32). Catalysed by phosphoenolpyruvate carboxykinase (GTP): Adeh_3676.
  Oxaloacetate <=> Phosphoenolpyruvate. ITP + Oxaloacetate <=> IDP + Phosphoenolpyruvate + CO2 (R00726, EC 4.1.1.32). Catalysed by phosphoenolpyruvate carboxykinase (GTP): Adeh_3676.
  L-Glutamate <=> L-Glutamine. 2 L-Glutamate + NADP+ <=> L-Glutamine + 2-Oxoglutarate + NADPH + H+ (R00114, EC 1.4.1.13). Catalysed by glutamate synthase (NADPH) large chain: Adeh_0817; glutamate synthase (NADPH) small chain: Adeh_0818.
  L-Glutamate <=> 2-Oxoglutarate. L-Glutamate + NAD+ + H2O <=> 2-Oxoglutarate + Ammonia + NADH + H+ (R00243, EC 1.4.1.3). Catalysed by glutamate dehydrogenase (NAD(P)+): Adeh_1766.
  2-Oxoglutarate <=> Succinyl-CoA. 2-Oxoglutarate + CoA + NAD+ <=> Succinyl-CoA + CO2 + NADH + H+ (R08549, EC 1.2.1.105). Catalysed by 2-oxoglutarate dehydrogenase E1 component: Adeh_0781; dihydrolipoyl dehydrogenase: Adeh_1822; 2-oxoglutarate dehydrogenase E2 component (dihydrolipoamide succinyltransferase): Adeh_0782.
  L-Glutamate <=> L-Glutamyl-tRNA(Glu). tRNA(Glu) + L-Glutamate + ATP <=> L-Glutamyl-tRNA(Glu) + Diphosphate + AMP (R05578, EC 6.1.1.17). Catalysed by glutamyl-tRNA synthetase: Adeh_0295, Adeh_2597.
  L-Glutamyl-tRNA(Glu) <=> (S)-4-Amino-5-oxopentanoate. L-Glutamyl-tRNA(Glu) + NADPH + H+ <=> (S)-4-Amino-5-oxopentanoate + tRNA(Glu) + NADP+ (R04109, EC 1.2.1.70). Catalysed by glutamyl-tRNA reductase: Adeh_1994, Adeh_2493.
  (S)-4-Amino-5-oxopentanoate <=> 5-Aminolevulinate. 5-Aminolevulinate <=> (S)-4-Amino-5-oxopentanoate (R02272, EC 5.4.3.8). Catalysed by glutamate-1-semialdehyde 2,1-aminomutase: Adeh_4344.
  5-Aminolevulinate <=> Porphobilinogen. 2 5-Aminolevulinate <=> Porphobilinogen + 2 H2O (R00036, EC 4.2.1.24). Catalysed by porphobilinogen synthase: Adeh_2452.
  Porphobilinogen <=> Hydroxymethylbilane. 4 Porphobilinogen + H2O <=> Hydroxymethylbilane + 4 Ammonia (R00084, EC 2.5.1.61). Catalysed by hydroxymethylbilane synthase: Adeh_2492.
  Hydroxymethylbilane <=> Uroporphyrinogen III. Hydroxymethylbilane <=> Uroporphyrinogen III + H2O (R03165, EC 4.2.1.75). Catalysed by uroporphyrinogen-III synthase: Adeh_2491.
  Uroporphyrinogen III <=> Precorrin 2. 2 S-Adenosyl-L-methionine + Uroporphyrinogen III <=> 2 S-Adenosyl-L-homocysteine + Precorrin 2 (R03194, EC 2.1.1.107). Catalysed by uroporphyrin-III C-methyltransferase / precorrin-2 dehydrogenase / sirohydrochlorin ferrochelatase: Adeh_3154.
  Precorrin 2 <=> Sirohydrochlorin. Precorrin 2 + NAD+ <=> Sirohydrochlorin + NADH + H+ (R03947, EC 1.3.1.76). Catalysed by uroporphyrin-III C-methyltransferase / precorrin-2 dehydrogenase / sirohydrochlorin ferrochelatase: Adeh_3154.
  Isocitrate <=> Glyoxylate. Isocitrate <=> Succinate + Glyoxylate (R00479, EC 4.1.3.1). Catalysed by isocitrate/methylisocitrate lyase: Adeh_2221.
  3-Phospho-D-glycerate <=> 3-Phosphonooxypyruvate. 3-Phospho-D-glycerate + NAD+ <=> 3-Phosphonooxypyruvate + NADH + H+ (R01513, EC 1.1.1.95). Catalysed by D-3-phosphoglycerate dehydrogenase / 2-oxoglutarate reductase: Adeh_1262, Adeh_2960.
  Glycerone phosphate <=> Methylglyoxal. Glycerone phosphate <=> Methylglyoxal + Orthophosphate (R01016, EC 4.2.3.3). Catalysed by methylglyoxal synthase: Adeh_1240.
  D-Fructose 6-phosphate <=> D-Erythrose 4-phosphate. D-Fructose 6-phosphate + Orthophosphate <=> Acetyl phosphate + D-Erythrose 4-phosphate + H2O (R00761, EC 4.1.2.22). Catalysed by xylulose-5-phosphate/fructose-6-phosphate phosphoketolase: Adeh_3116.
  D-Fructose 6-phosphate <=> D-Fructose 1,6-bisphosphate. Diphosphate + D-Fructose 6-phosphate <=> Orthophosphate + D-Fructose 1,6-bisphosphate (R00764, EC 2.7.1.90). Catalysed by ATP-dependent phosphofructokinase / diphosphate-dependent phosphofructokinase: Adeh_2085.
  D-Ribose 5-phosphate <=> 5-Phospho-alpha-D-ribose 1-diphosphate. ATP + D-Ribose 5-phosphate <=> AMP + 5-Phospho-alpha-D-ribose 1-diphosphate (R01049, EC 2.7.6.1). Catalysed by ribose-phosphate pyrophosphokinase: Adeh_0121.
  L-Serine <=> O-Acetyl-L-serine. L-Serine + Acetyl-CoA <=> O-Acetyl-L-serine + CoA (R00586, EC 2.3.1.30). Catalysed by serine O-acetyltransferase: Adeh_1281.
  Hydrogen sulfide + O-Acetyl-L-serine <=> Acetate + L-Cysteine. O-Acetyl-L-serine + Hydrogen sulfide <=> L-Cysteine + Acetate (R00897, EC 2.5.1.47). Catalysed by cysteine synthase: Adeh_1280, Adeh_2316, Adeh_2668.
  L-Serine <=> 5,10-Methylenetetrahydromethanopterin. L-Serine + 5,6,7,8-Tetrahydromethanopterin <=> 5,10-Methylenetetrahydromethanopterin + Glycine + H2O (R09099, EC 2.1.2.1). Catalysed by glycine hydroxymethyltransferase: Adeh_2744.
  2-Phospho-D-glycerate <=> 3-Phospho-D-glycerate (R01518, EC 5.4.2.12). Catalysed by 2,3-bisphosphoglycerate-independent phosphoglycerate mutase: Adeh_0235, Adeh_2477.
  alpha-D-Glucose 6-phosphate <=> beta-D-Fructose 6-phosphate (R02740, EC 5.3.1.9). Catalysed by glucose-6-phosphate isomerase: Adeh_3080.
  Homogentisate <=> 4-Maleylacetoacetate. Homogentisate + Oxygen <=> 4-Maleylacetoacetate (R02519, EC 1.13.11.5). Catalysed by homogentisate 1,2-dioxygenase: Adeh_3423.
  4-Maleylacetoacetate <=> 4-Fumarylacetoacetate (R03181, EC 5.2.1.2). Catalysed by maleylacetoacetate isomerase: Adeh_3421.
  4-Hydroxybenzoate <=> Phenol. 4-Hydroxybenzoate <=> Phenol + CO2 (R01238, EC 4.1.1.61). Catalysed by flavin prenyltransferase: Adeh_0373.
  Formate <=> CO2. Formate + NAD+ <=> H+ + CO2 + NADH (R00519, EC 1.17.1.9). Catalysed by formate dehydrogenase major subunit: Adeh_0824, Adeh_2088, Adeh_2089, Adeh_3754; formate dehydrogenase iron-sulfur subunit: Adeh_0823, Adeh_2007, Adeh_2087, Adeh_3755; formate dehydrogenase subunit gamma: Adeh_3756.
  4-Hydroxybenzoate <=> 4-Hydroxybenzoyl-CoA. 4-Hydroxybenzoyl-CoA + H2O <=> 4-Hydroxybenzoate + CoA (R01301, EC 3.1.2.23). Catalysed by 4-hydroxybenzoyl-CoA thioesterase: Adeh_0740.
  L-Aspartate 4-semialdehyde <=> (2S,4S)-4-Hydroxy-2,3,4,5-tetrahydrodipicolinate. L-Aspartate 4-semialdehyde + Pyruvate <=> (2S,4S)-4-Hydroxy-2,3,4,5-tetrahydrodipicolinate + H2O (R10147, EC 4.3.3.7). Catalysed by 4-hydroxy-tetrahydrodipicolinate synthase: Adeh_4069.
  3-Hydroxypimeloyl-CoA <=> 3-Oxopimeloyl-CoA. 3-Hydroxypimeloyl-CoA + NAD+ <=> 3-Oxopimeloyl-CoA + NADH + H+ (R05305, EC 1.1.1.35). Catalysed by 3-hydroxyacyl-CoA dehydrogenase / enoyl-CoA hydratase / 3-hydroxybutyryl-CoA epimerase: Adeh_0408; 3-hydroxyacyl-CoA dehydrogenase: Adeh_0358.
  3-Oxopimeloyl-CoA <=> Glutaryl-CoA. 3-Oxopimeloyl-CoA + CoA <=> Glutaryl-CoA + Acetyl-CoA (R05586, EC 2.3.1.16). Catalysed by acetyl-CoA acyltransferase: Adeh_0359, Adeh_0407.
  Xanthine <=> Urate. Xanthine + NAD+ + H2O <=> Urate + NADH + H+ (R02103, EC 1.17.1.4). Catalysed by xanthine dehydrogenase YagS FAD-binding subunit: Adeh_0339.
  Ammonia <=> L-Glutamine. ATP + L-Glutamate + Ammonia <=> ADP + Orthophosphate + L-Glutamine (R00253, EC 6.3.1.2). Catalysed by glutamine synthetase: Adeh_4252.
  Acrylic acid <=> Acrylamide. Acrylic acid + Ammonia <=> Acrylamide + H2O (R05551, EC 3.5.1.4). Catalysed by amidase: Adeh_2922, Adeh_3433.
  Sulfite <=> Sulfate. Sulfite + Quinone + H2O <=> Sulfate + Hydroquinone (R11487, EC 1.8.5.6). Catalysed by sulfite dehydrogenase (quinone) subunit SoeB: Adeh_2631.
  O-Succinyl-L-homoserine + Hydrogen sulfide <=> L-Homocysteine + Succinate (R01288, EC 2.5.1.48). Catalysed by cystathionine gamma-synthase: Adeh_2084, Adeh_3143.
  Hydrogen sulfide <=> Polysulfide. n Hydrogen sulfide + n Quinone <=> Polysulfide + n Hydroquinone (R10152, EC 1.8.5.4). Catalysed by sulfide:quinone oxidoreductase: Adeh_2884, Adeh_3933.
  Thiosulfate <=> Sulfite. Thiosulfate + Cyanide ion <=> Sulfite + Thiocyanate (R01931, EC 2.8.1.1). Catalysed by thiosulfate/3-mercaptopyruvate sulfurtransferase: Adeh_3515; thiosulfate sulfurtransferase: Adeh_2652.
  Thiosulfate <=> Hydrogen sulfide. Thiosulfate + Menaquinol <=> Sulfite + Hydrogen sulfide + Menaquinone (R10149, EC 1.8.5.5). Catalysed by thiosulfate reductase / polysulfide reductase chain A: Adeh_2632.
  D-Glucose 1-phosphate <=> UDP-glucose. UTP + D-Glucose 1-phosphate <=> Diphosphate + UDP-glucose (R00289, EC 2.7.7.9). Catalysed by UTP--glucose-1-phosphate uridylyltransferase: Adeh_3469.
  UDP-glucose <=> UDP-glucuronate. UDP-glucose + H2O + 2 NAD+ <=> UDP-glucuronate + 2 NADH + 2 H+ (R00286, EC 1.1.1.22). Catalysed by UDPglucose 6-dehydrogenase: Adeh_1057, Adeh_4305.
  Ethanol <=> Acetaldehyde. Ethanol + NADP+ <=> Acetaldehyde + NADPH + H+ (R00746, EC 1.1.1.2). Catalysed by alcohol dehydrogenase (NADP+): Adeh_1162, Adeh_3166.
  Ethanol <=> Acetaldehyde. Ethanol + NAD+ <=> Acetaldehyde + NADH + H+ (R00754, EC 1.1.1.1). Catalysed by alcohol dehydrogenase, propanol-preferring: Adeh_1418.
  D-Fructose 1-phosphate <=> Glycerone phosphate. D-Fructose 1-phosphate <=> Glycerone phosphate + D-Glyceraldehyde (R02568, EC 4.1.2.13). Catalysed by fructose-bisphosphate aldolase, class I: Adeh_2510.
  beta-D-Glucose <=> beta-D-Glucose 6-phosphate. ATP + beta-D-Glucose <=> ADP + beta-D-Glucose 6-phosphate (R01600, EC 2.7.1.2). Catalysed by glucokinase: Adeh_0161.
  alpha-D-Glucose <=> alpha-D-Glucose 6-phosphate. ATP + alpha-D-Glucose <=> ADP + alpha-D-Glucose 6-phosphate (R01786, EC 2.7.1.2). Catalysed by glucokinase: Adeh_0161.
  D-Glucose 1-phosphate <=> alpha-D-Glucose 6-phosphate (R00959, EC 5.4.2.2). Catalysed by phosphoglucomutase: Adeh_2029; phosphomannomutase / phosphoglucomutase: Adeh_0160.
  Butanoyl-CoA <=> Crotonoyl-CoA. Butanoyl-CoA + FAD <=> FADH2 + Crotonoyl-CoA (R01175, EC 1.3.8.1). Catalysed by butyryl-CoA dehydrogenase: Adeh_1665.
  Benzoyl phosphate <=> Benzoate. Benzoyl phosphate + H2O <=> Benzoate + Orthophosphate (R01421, EC 3.6.1.7). Catalysed by acylphosphatase: Adeh_0694.
  Cholesterol <=> Cholest-4-en-3-one. Cholesterol + Oxygen <=> Cholest-4-en-3-one + Hydrogen peroxide (R01459, EC 1.1.3.6). Catalysed by cholesterol oxidase: Adeh_3081.
  Pyridoxamine <=> Pyridoxal. Pyridoxamine + H2O + Oxygen <=> Pyridoxal + Ammonia + Hydrogen peroxide (R01710, EC 1.4.3.5). Catalysed by pyridoxamine 5'-phosphate oxidase: Adeh_1455.
  Pyridoxine <=> Pyridoxal. Pyridoxine + Oxygen <=> Pyridoxal + Hydrogen peroxide (R01711, EC 1.4.3.5). Catalysed by pyridoxamine 5'-phosphate oxidase: Adeh_1455.
  L-Homoserine <=> O-Phospho-L-homoserine. ATP + L-Homoserine <=> ADP + O-Phospho-L-homoserine (R01771, EC 2.7.1.39). Catalysed by homoserine kinase type II: Adeh_3331.
  O-Phospho-L-homoserine <=> L-Threonine. O-Phospho-L-homoserine + H2O <=> L-Threonine + Orthophosphate (R01466, EC 4.2.3.1). Catalysed by threonine synthase: Adeh_1723.
  L-Threonine <=> Glycine. L-Threonine <=> Glycine + Acetaldehyde (R00751, EC 4.1.2.48). Catalysed by threonine aldolase: Adeh_0942.
  L-Homoserine <=> L-Aspartate 4-semialdehyde. L-Homoserine + NAD+ <=> L-Aspartate 4-semialdehyde + NADH + H+ (R01773, EC 1.1.1.3). Catalysed by homoserine dehydrogenase: Adeh_1638, Adeh_3931.
  L-Homoserine <=> L-Aspartate 4-semialdehyde. L-Homoserine + NADP+ <=> L-Aspartate 4-semialdehyde + NADPH + H+ (R01775, EC 1.1.1.3). Catalysed by homoserine dehydrogenase: Adeh_1638, Adeh_3931.
  L-Homoserine <=> O-Succinyl-L-homoserine. Succinyl-CoA + L-Homoserine <=> CoA + O-Succinyl-L-homoserine (R01777, EC 2.3.1.46). Catalysed by homoserine O-acetyltransferase/O-succinyltransferase: Adeh_1400.
  Androsta-1,4-diene-3,17-dione <=> 9alpha-Hydroxyandrosta-1,4-diene-3,17-dione. Androsta-1,4-diene-3,17-dione + 2 Reduced ferredoxin + 2 H+ + Oxygen <=> 9alpha-Hydroxyandrosta-1,4-diene-3,17-dione + 2 Oxidized ferredoxin + H2O (R09860, EC 1.14.15.30). Catalysed by 3-ketosteroid 9alpha-monooxygenase subunit B: Adeh_0398.
  N-Succinyl-LL-2,6-diaminoheptanedioate <=> LL-2,6-Diaminoheptanedioate. N-Succinyl-LL-2,6-diaminoheptanedioate + H2O <=> Succinate + LL-2,6-Diaminoheptanedioate (R02734, EC 3.5.1.18). Catalysed by succinyl-diaminopimelate desuccinylase: Adeh_3828.
  LL-2,6-Diaminoheptanedioate <=> meso-2,6-Diaminoheptanedioate (R02735, EC 5.1.1.7). Catalysed by diaminopimelate epimerase: Adeh_0570.
  meso-2,6-Diaminoheptanedioate <=> L-Lysine. meso-2,6-Diaminoheptanedioate <=> L-Lysine + CO2 (R00451, EC 4.1.1.20). Catalysed by diaminopimelate decarboxylase: Adeh_4070.
  L-Fuculose 1-phosphate <=> (S)-Lactaldehyde + Glycerone phosphate. L-Fuculose 1-phosphate <=> Glycerone phosphate + (S)-Lactaldehyde (R02262, EC 4.1.2.17). Catalysed by L-fuculose-phosphate aldolase: Adeh_4065.
  2-Carboxy-2,5-dihydro-5-oxofuran-2-acetate <=> 2-Oxo-2,3-dihydrofuran-5-acetate. 2-Carboxy-2,5-dihydro-5-oxofuran-2-acetate <=> 2-Oxo-2,3-dihydrofuran-5-acetate + CO2 (R03470, EC 4.1.1.44). Catalysed by 4-carboxymuconolactone decarboxylase: Adeh_3211.
  D-Allose 6-phosphate <=> D-Allulose 6-phosphate (R09030, EC 5.3.1.6). Catalysed by ribose 5-phosphate isomerase B: Adeh_2745.
  3-Hydroxy-3-(4-methylpent-3-en-1-yl)glutaryl-CoA <=> 7-Methyl-3-oxo-6-octenoyl-CoA. 3-Hydroxy-3-(4-methylpent-3-en-1-yl)glutaryl-CoA <=> 7-Methyl-3-oxo-6-octenoyl-CoA + Acetate (R08090, EC 4.1.3.4). Catalysed by hydroxymethylglutaryl-CoA lyase: Adeh_1644.
  7-Methyl-3-oxo-6-octenoyl-CoA <=> 5-Methylhex-4-enoyl-CoA + Acetyl-CoA. 7-Methyl-3-oxo-6-octenoyl-CoA + CoA <=> 5-Methylhex-4-enoyl-CoA + Acetyl-CoA (R08091, EC 2.3.1.16). Catalysed by acetyl-CoA acyltransferase: Adeh_0359, Adeh_0407.
  (2E)-5-Methylhexa-2,4-dienoyl-CoA <=> 3-Hydroxy-5-methylhex-4-enoyl-CoA. (2E)-5-Methylhexa-2,4-dienoyl-CoA + H2O <=> 3-Hydroxy-5-methylhex-4-enoyl-CoA (R08093, EC 4.2.1.17). Catalysed by 3-hydroxyacyl-CoA dehydrogenase / enoyl-CoA hydratase / 3-hydroxybutyryl-CoA epimerase: Adeh_0408.
  3-Hydroxy-5-methylhex-4-enoyl-CoA <=> 5-Methyl-3-oxo-4-hexenoyl-CoA. 3-Hydroxy-5-methylhex-4-enoyl-CoA + NAD+ <=> 5-Methyl-3-oxo-4-hexenoyl-CoA + NADH + H+ (R08094, EC 1.1.1.35). Catalysed by 3-hydroxyacyl-CoA dehydrogenase / enoyl-CoA hydratase / 3-hydroxybutyryl-CoA epimerase: Adeh_0408.
  5-Methyl-3-oxo-4-hexenoyl-CoA <=> 3-Methylcrotonyl-CoA. 5-Methyl-3-oxo-4-hexenoyl-CoA + CoA <=> 3-Methylcrotonyl-CoA + Acetyl-CoA (R08095, EC 2.3.1.16). Catalysed by acetyl-CoA acyltransferase: Adeh_0359, Adeh_0407.
  O-Phospho-L-serine <=> 3-Phosphonooxypyruvate. O-Phospho-L-serine + 2-Oxoglutarate <=> 3-Phosphonooxypyruvate + L-Glutamate (R04173, EC 2.6.1.52). Catalysed by phosphoserine aminotransferase: Adeh_2622.
  2,3,4,5-Tetrahydrodipicolinate <=> (2S,4S)-4-Hydroxy-2,3,4,5-tetrahydrodipicolinate. 2,3,4,5-Tetrahydrodipicolinate + NAD+ + H2O <=> (2S,4S)-4-Hydroxy-2,3,4,5-tetrahydrodipicolinate + NADH + H+ (R04198, EC 1.17.1.8). Catalysed by 4-hydroxy-tetrahydrodipicolinate reductase: Adeh_4068.
  2,3,4,5-Tetrahydrodipicolinate <=> (2S,4S)-4-Hydroxy-2,3,4,5-tetrahydrodipicolinate. 2,3,4,5-Tetrahydrodipicolinate + NADP+ + H2O <=> (2S,4S)-4-Hydroxy-2,3,4,5-tetrahydrodipicolinate + NADPH + H+ (R04199, EC 1.17.1.8). Catalysed by 4-hydroxy-tetrahydrodipicolinate reductase: Adeh_4068.
  2,3,4,5-Tetrahydrodipicolinate <=> N-Succinyl-2-L-amino-6-oxoheptanedioate. Succinyl-CoA + 2,3,4,5-Tetrahydrodipicolinate + H2O <=> CoA + N-Succinyl-2-L-amino-6-oxoheptanedioate (R04365, EC 2.3.1.117). Catalysed by 2,3,4,5-tetrahydropyridine-2,6-dicarboxylate N-succinyltransferase: Adeh_3829.
  N-Succinyl-LL-2,6-diaminoheptanedioate <=> N-Succinyl-2-L-amino-6-oxoheptanedioate. N-Succinyl-LL-2,6-diaminoheptanedioate + 2-Oxoglutarate <=> N-Succinyl-2-L-amino-6-oxoheptanedioate + L-Glutamate (R04475, EC 2.6.1.17). Catalysed by acetylornithine/N-succinyldiaminopimelate aminotransferase: Adeh_2692; N-succinyldiaminopimelate aminotransferase: Adeh_3083.
  Chloroacetic acid <=> Glycolate. Chloroacetic acid + H2O <=> Glycolate + Hydrochloric acid (R05287, EC 3.8.1.2). Catalysed by 2-haloacid dehalogenase: Adeh_3811.
  trans-3-Chloro-2-propene-1-ol <=> trans-3-Chloroallyl aldehyde. trans-3-Chloro-2-propene-1-ol + NAD+ <=> trans-3-Chloroallyl aldehyde + NADH + H+ (R05233, EC 1.1.1.1). Catalysed by alcohol dehydrogenase, propanol-preferring: Adeh_1418.
  cis-3-Chloro-2-propene-1-ol <=> cis-3-Chloroallyl aldehyde. cis-3-Chloro-2-propene-1-ol + NAD+ <=> cis-3-Chloroallyl aldehyde + NADH + H+ (R05234, EC 1.1.1.1). Catalysed by alcohol dehydrogenase, propanol-preferring: Adeh_1418.
  Benzoylacetyl-CoA <=> Benzoyl-CoA. Benzoylacetyl-CoA + CoA <=> Benzoyl-CoA + Acetyl-CoA (R05506, EC 2.3.1.16). Catalysed by acetyl-CoA acyltransferase: Adeh_0359, Adeh_0407.
  Phenylpropanoate <=> cis-3-(Carboxy-ethyl)-3,5-cyclo-hexadiene-1,2-diol. Phenylpropanoate + Oxygen + NADH + H+ <=> cis-3-(Carboxy-ethyl)-3,5-cyclo-hexadiene-1,2-diol + NAD+ (R06782, EC 1.14.12.19). Catalysed by 3-phenylpropionate/trans-cinnamate dioxygenase ferredoxin reductase component: Adeh_0941.
  Biuret <=> Urea-1-carboxylate. Biuret + H2O <=> Urea-1-carboxylate + Ammonia (R05563, EC 3.5.1.84). Catalysed by biuret amidohydrolase: Adeh_1030.
  4-Hydroxyphenacyl alcohol <=> 4-Hydroxybenzoate. 4-Hydroxyphenacyl alcohol + Oxygen <=> 4-Hydroxybenzoate + Formate (R01305, EC 1.13.11.41). Catalysed by 2,4'-dihydroxyacetophenone dioxygenase: Adeh_2232.
  1-Hydroxymethylnaphthalene <=> 1-Naphthaldehyde. 1-Hydroxymethylnaphthalene + NAD+ <=> 1-Naphthaldehyde + NADH + H+ (R06917, EC 1.1.1.1). Catalysed by alcohol dehydrogenase, propanol-preferring: Adeh_1418.
  (2-Naphthyl)methanol <=> 2-Naphthaldehyde. (2-Naphthyl)methanol + NAD+ <=> 2-Naphthaldehyde + NADH + H+ (R06927, EC 1.1.1.1). Catalysed by alcohol dehydrogenase, propanol-preferring: Adeh_1418.
  2-Phenylacetamide <=> Phenylacetic acid. 2-Phenylacetamide + H2O <=> Phenylacetic acid + Ammonia (R02540, EC 3.5.1.4). Catalysed by amidase: Adeh_2922, Adeh_3433.
  Benzamide <=> Benzoate. Benzamide + H2O <=> Benzoate + Ammonia (R05590, EC 3.5.1.4). Catalysed by amidase: Adeh_2922, Adeh_3433.
  2,4-Diamino-6-nitrotoluene <=> 2,4-Diamino-6-hydroxylaminotoluene (R08034, EC 1.12.99.6). Catalysed by hydrogenase large subunit: Adeh_0478; hydrogenase small subunit: Adeh_0481.
  Links (R)-(+)-Citronellal and Citronellate. (R)-(+)-Citronellal + NAD+ + H2O <=> Citronellate + NADH + H+ (R08087, EC 1.2.1.-). Catalysed by citronellol/citronellal dehydrogenase: Adeh_3760.
  Links (S)-(-)-Citronellal and Citronellate. (S)-(-)-Citronellal + NAD+ + H2O <=> Citronellate + NADH + H+ (R08096, EC 1.2.1.-). Catalysed by citronellol/citronellal dehydrogenase: Adeh_3760.
  Links beta-Citronellol and (R)-(+)-Citronellal. beta-Citronellol + NAD+ <=> (R)-(+)-Citronellal + NADH + H+ (R10125, EC 1.1.1.-). Catalysed by citronellol/citronellal dehydrogenase: Adeh_3760.
  Links (-)-Citronellol and (S)-(-)-Citronellal. (-)-Citronellol + NAD+ <=> (S)-(-)-Citronellal + NADH + H+ (R10126, EC 1.1.1.-). Catalysed by citronellol/citronellal dehydrogenase: Adeh_3760.
  3,24-Dioxocholest-4-en-26-oyl-CoA <=> 3-Oxochol-4-en-24-oyl-CoA. 3,24-Dioxocholest-4-en-26-oyl-CoA + CoA <=> 3-Oxochol-4-en-24-oyl-CoA + Propanoyl-CoA (R13467, EC 2.3.1.16). Catalysed by acetyl-CoA acyltransferase: Adeh_0359, Adeh_0407.
  3,22-Dioxochol-4-en-24-oyl-CoA <=> 3-Oxopregnene-20-carboxyl-CoA. 3,22-Dioxochol-4-en-24-oyl-CoA + CoA <=> 3-Oxopregnene-20-carboxyl-CoA + Acetyl-CoA (R13471, EC 2.3.1.16). Catalysed by acetyl-CoA acyltransferase: Adeh_0359, Adeh_0407.
  3-[(3aS,4S,5R,7aS)-5-Hydroxy-7a-methyl-1-oxooctahydro-1H-inden-4-yl]-3-oxopropanoyl-CoA <=> (3aS,4S,5R,7aS)-5-Hydroxy-7a-methyl-1-oxooctahydro-1H-indene-4-carboxyl-CoA + Acetyl-CoA. 3-[(3aS,4S,5R,7aS)-5-Hydroxy-7a-methyl-1-oxooctahydro-1H-inden-4-yl]-3-oxopropanoyl-CoA + CoA <=> (3aS,4S,5R,7aS)-5-Hydroxy-7a-methyl-1-oxooctahydro-1H-indene-4-carboxyl-CoA + Acetyl-CoA (R13479, EC 2.3.1.16). Catalysed by acetyl-CoA acyltransferase: Adeh_0359, Adeh_0407.
  9-Carboxy-6-methyl-3,7-dioxononanoyl-CoA <=> 7-Carboxy-4-methyl-5-oxoheptanoyl-CoA. 9-Carboxy-6-methyl-3,7-dioxononanoyl-CoA + CoA <=> 7-Carboxy-4-methyl-5-oxoheptanoyl-CoA + Acetyl-CoA (R13483, EC 2.3.1.16). Catalysed by acetyl-CoA acyltransferase: Adeh_0359, Adeh_0407.

Other genes on the map:
  Adeh_2342: Alpha-methylacyl-CoA racemase [K01796; EC 5.1.99.4]
  Adeh_0598: Ferredoxin [K04755]

Modules complete in this genome:
  Pentose phosphate pathway (Pentose phosphate cycle) (M00004)
  Pentose phosphate pathway, oxidative phase, glucose-6P => ribulose-5P (M00006)
  Pentose phosphate pathway, non-oxidative phase, fructose-6P => ribose-5P (M00007)
  Dissimilatory nitrate reduction, nitrate => ammonia (M00530)
  Sulfur oxidation, SOX system, thiosulfate => sulfate (M00595)
  Phosphate acetyltransferase-acetate kinase pathway, acetyl-CoA => acetate (M00579)
  CAM (Crassulacean acid metabolism), light (M00169)
